Ubiquinone and other terpenoid-quinone biosynthesis in Aeromonas veronii (strain B565)
Subsystem of Path2Models BMID000000140657, a genome-scale metabolic model of Aeromonas veronii (strain B565). It holds 32 reactions and 35 genes.
The model assigns no subsystems; reactions are grouped by the KEGG pathway of their KEGG reaction, so a group may be only a fragment of its pathway. Arrows are two-way because the pipeline did not curate directions.

1. 4-(2-carboxyphenyl)-4-oxobutanoyl-CoA dehydratase (cyclizing), EC 4.1.3.36
   H2O + 1,4-dihydroxy-2-naphthoyl-CoA(4-) <-> H(+) + 4-(2'-carboxyphenyl)-4-oxobutyryl-CoA  (intracellular)
   Genes: B565_0484 or MetaCyc_GHKF_510_MONOMER

2. O-Succinylbenzoate:CoA ligase (AMP-forming), EC 6.2.1.26
   diphosphate(3-) + AMP + 4-(2'-carboxyphenyl)-4-oxobutyryl-CoA <-> CoA + 2-succinatobenzoate + ATP  (intracellular)
   Genes: B565_0482 or MetaCyc_GHKF_508_MONOMER

3. (1R,6R)-6-hydroxy-2-succinylcyclohexa-2,4-diene-1-carboxylate hydrolyase (2-succinylbenzoate-forming), EC 4.2.1.113
   2-succinatobenzoate + H2O <-> (1R,6R)-2-(3-carboxylatopropanoyl)-6-hydroxycyclohexa-2,4-diene-1-carboxylate  (intracellular)
   Genes: B565_0483 or MetaCyc_GHKF_509_MONOMER

4. 2-succinyl-6-hydroxy-2,4-cyclohexadiene-1-carboxylate synthase, EC 4.2.99.20
   (1R,6R)-2-(3-carboxylatopropanoyl)-6-hydroxycyclohexa-2,4-diene-1-carboxylate + pyruvate <-> 2-succinyl-5-enolpyruvyl-6-hydroxy-3-cyclohexene-1-carboxylate  (intracellular)
   Genes: B565_0485 or MetaCyc_GHKF_511_MONOMER

5. 2-succinyl-5-enolpyruvyl-6-hydroxy-3-cyclohexene-1-carboxylate synthase, EC 2.2.1.9
   H(+) + 2-oxoglutarate + isochorismate(2-) <-> CO(2) + 2-succinyl-5-enolpyruvyl-6-hydroxy-3-cyclohexene-1-carboxylate  (intracellular)
   Genes: B565_0486 or MetaCyc_GHKF_512_MONOMER

6. 4-hydroxy-3-polyprenylbenzoate carboxy-lyase, EC 4.1.1.-
   H(+) + 4-Hydroxy-3-polyprenylbenzoate <-> CO(2) + 2-Polyprenylphenol  (intracellular)
   Genes: B565_0676 or B565_3965

7. 2-polyprenylphenol,NADPH:oxygen oxidoreductase (6-hydroxylating)
   H2O + NADP(+) + 2-Polyprenyl-6-hydroxyphenol <-> H(+) + dioxygen + 2-Polyprenylphenol + NADPH  (intracellular)
   Genes: B565_3983

8. R04987, EC 1.14.13.-
   3-(all-trans-octaprenyl)benzene-1,2-diol + H2O + NADP(+) <-> H(+) + 2-octaprenylphenol + dioxygen + NADPH  (intracellular)
   Genes: B565_3983 or MetaCyc_GHKF_4120_MONOMER

9. 3-octaprenyl-4-hydroxybenzoate carboxy-lyase, EC 4.1.1.-
   H(+) + 4-hydroxy-3-octaprenylbenzoate <-> CO(2) + 2-octaprenylphenol  (intracellular)
   Genes: B565_0676 or B565_3965 or MetaCyc_GHKF_704_MONOMER or MetaCyc_GHKF_4102_MONOMER

10. 4-Hydroxyphenylpyruvate:oxygen oxidoreductase (hydroxylating,decarboxylating), EC 1.13.11.27
   CO(2) + homogentisate <-> 3-(4-hydroxyphenyl)pyruvate + dioxygen  (intracellular)
   Genes: B565_1518 or MetaCyc_GHKF_1575_MONOMER

11. L-tyrosine:2-oxoglutarate aminotransferase, EC 2.6.1.1, 2.6.1.5, 2.6.1.57, 2.6.1.9
   2-oxoglutarate + L-tyrosine zwitterion <-> 3-(4-hydroxyphenyl)pyruvate + L-glutamate  (intracellular)
   Genes: B565_1879 or B565_3541

12. R08773, EC 1.14.13.-
   H2O + 2-Polyprenyl-6-methoxy-1,4-benzoquinone <-> dioxygen + 2-Polyprenyl-6-methoxyphenol  (intracellular)
   Genes: B565_1475

13. S-adenosyl-L-methionine:3-polyprenylcatechol 1-O-methyltransferase, EC 2.1.1.222
   H(+) + S-adenosyl-L-homocysteine + 2-Polyprenyl-6-methoxyphenol <-> S-adenosyl-L-methionine + 2-Polyprenyl-6-hydroxyphenol  (intracellular)
   Genes: B565_1909

14. S-adenosyl-L-methionine:3-(all-trans-octaprenyl)benzene-1,2-diol 2-O-methyltransferase, EC 2.1.1.222, 2.1.1.64
   H(+) + 2-methoxy-6-(all-trans-octaprenyl)phenol + S-adenosyl-L-homocysteine <-> S-adenosyl-L-methionine + 3-(all-trans-octaprenyl)benzene-1,2-diol  (intracellular)
   Genes: B565_1909 or MetaCyc_GHKF_1979_MONOMER

15. R08781, EC 2.1.1.114, 2.1.1.64
   S-adenosyl-L-homocysteine + Ubiquinone <-> S-adenosyl-L-methionine + 2-Polyprenyl-3-methyl-5-hydroxy-6-methoxy-1,4-benzoquinone  (intracellular)
   Genes: B565_1909

16. R08775, EC 1.14.13.-
   H2O + NADP(+) + 2-Polyprenyl-3-methyl-5-hydroxy-6-methoxy-1,4-benzoquinone <-> H(+) + dioxygen + NADPH + 2-Polyprenyl-3-methyl-6-methoxy-1,4-benzoquinone  (intracellular)
   Genes: B565_0918

17. R08774, EC 2.1.1.201
   S-adenosyl-L-homocysteine + 2-Polyprenyl-3-methyl-6-methoxy-1,4-benzoquinone <-> S-adenosyl-L-methionine + 2-Polyprenyl-6-methoxy-1,4-benzoquinone  (intracellular)
   Genes: B565_3985

18. R05614, EC 2.1.1.64
   H(+) + S-adenosyl-L-homocysteine + Ubiquinone-8 <-> S-adenosyl-L-methionine + 5-hydroxy-6-methoxy-3-methyl-2-octaprenyl-1,4-benzoquinone  (intracellular)
   Genes: B565_1909

19. 2-Octaprenyl-3-methyl-6-methoxy-1,4-benzoquinone ,NADPH2:oxygen oxidoreductase, EC 1.14.13.-
   H2O + NADP(+) + 5-hydroxy-6-methoxy-3-methyl-2-octaprenyl-1,4-benzoquinone <-> H(+) + dioxygen + NADPH + 2-Octaprenyl-3-methyl-6-methoxy-1,4-benzoquinone  (intracellular)
   Genes: B565_0918

20. methyltransferase, EC 2.1.1.163, 2.1.1.201
   H(+) + S-adenosyl-L-homocysteine + 2-Octaprenyl-3-methyl-6-methoxy-1,4-benzoquinone <-> S-adenosyl-L-methionine + 6-methoxy-2-octaprenyl-1,4-benzoquinone  (intracellular)
   Genes: B565_3985

21. R04989, EC 1.14.13.-
   2-methoxy-6-(all-trans-octaprenyl)phenol + dioxygen + NADPH <-> 6-methoxy-2-octaprenyl-1,4-benzoquinone + H2O + NADP(+)  (intracellular)
   Genes: B565_1475

22. R06859, EC 2.1.1.163
   H(+) + Phylloquinone + S-adenosyl-L-homocysteine <-> S-adenosyl-L-methionine + demethylphylloquinone  (intracellular)
   Genes: B565_3985

23. R06858, EC 2.5.1.-
   1,4-dihydroxy-2-naphthoate + Phytyl diphosphate <-> diphosphate(3-) + CO(2) + demethylphylloquinone  (intracellular)
   Genes: B565_0488

24. all-trans-polyprenyl diphosphate:1,4-dihydroxy-2-naphthoate polyprenyltransferase, EC 2.5.1.74
   1,4-dihydroxy-2-naphthoate + all-trans-Octaprenyl diphosphate <-> diphosphate(3-) + CO(2) + 2-Demethylmenaquinone  (intracellular)
   Genes: B565_0488

25. S-adenosyl-L-methione:demethylmenaquinone methyltransferase, EC 2.1.1.163
   H(+) + S-adenosyl-L-homocysteine + Menaquinone <-> S-adenosyl-L-methionine + 2-Demethylmenaquinone  (intracellular)
   Genes: B565_3985

26. Polyisopentenylpyrolinate:4-hydroxybenzoate nonaprenyltransferase, EC 2.5.1.-, 2.5.1.39
   H(+) + diphosphate(3-) + 4-Hydroxy-3-polyprenylbenzoate <-> 4-hydroxybenzoate + all-trans-Polyprenyl diphosphate  (intracellular)
   Genes: B565_3885

27. chorismate pyruvate-lyase (4-hydroxybenzoate-forming), EC 4.1.3.40
   4-hydroxybenzoate + pyruvate <-> chorismate(2-)  (intracellular)
   Genes: B565_3886 or MetaCyc_GHKF_4017_MONOMER

28. chorismate hydroxymutase, EC 5.4.4.2, 5.4.99.6
   chorismate(2-) <-> isochorismate(2-)  (intracellular)
   Genes: B565_0487 or B565_2637 or MetaCyc_GHKF_513_MONOMER or MetaCyc_GHKF_2720_MONOMER

29. all-trans-octaprenyl-diphosphate:4-hydroxybenzoate 3-octaprenyltransferase, EC 2.5.1.-, 2.5.1.39
   4-hydroxybenzoate + all-trans-Octaprenyl diphosphate <-> diphosphate(3-) + 4-hydroxy-3-octaprenylbenzoate  (intracellular)
   Genes: B565_3885 or MetaCyc_GHKF_4016_MONOMER

30. NADH:menaquinone oxidoreductase, EC 1.6.5.2
   H(+) + NADH(2-) + Menaquinone <-> NAD(+) + Menaquinol  (intracellular)
   Genes: B565_2515

31. NADH:phylloquinone oxidoreductase, EC 1.6.5.2
   H(+) + NADH(2-) + Phylloquinone <-> phyllohydroquinone + NAD(+)  (intracellular)
   Genes: B565_2515

32. 1,4-dihydroxy-2-naphthoyl-CoA hydrolase, EC 3.1.2.28
   H2O + 1,4-dihydroxy-2-naphthoyl-CoA(4-) <-> H(+) + CoA + 1,4-dihydroxy-2-naphthoate  (intracellular)